2-Acyl-sn-glycero-3-phosphoethanolamine (N-C12:0) metabolism (SMP0698961)

Organism: Serratia marcescens subsp. marcescens Db11
Category: Metabolite Pathway / Metabolic
Propagated by homology from SMP0653513

Summary:
The metabolism of 1-Acyl-sn-glycero-3-phosphoethanolamine compounds represents a tightly coordinated sequence of biosynthetic and degradative processes that connect lipid metabolism with central carbon pathways such as glycolysis. The pathway typically begins with the formation of glycerol 3-phosphate, generated through the NADPH-dependent reduction of dihydroxyacetone phosphate (DHAP) by glycerol-3-phosphate dehydrogenase, linking the lipid pathway to glycolytic intermediates. This glycerol 3-phosphate then serves as a foundational scaffold for phospholipid biosynthesis. In the first acylation step, glycerol-3-phosphate acyltransferase transfers an acyl group from a corresponding acyl-CoA (such as lauroyl-, myristoyl-, or palmitoyl-CoA) to the sn-1 position, producing a lysophosphatidic acid (LysoPA) species. A second acyl chain, typically unsaturated, is added at the sn-2 position by 1-acylglycerol-3-phosphate O-acyltransferase, forming a fully acylated phosphatidic acid (PA). This PA is then activated by CDP-diglyceride synthetase using cytidine triphosphate (CTP) to yield CDP-diacylglycerol (CDP-DG), a key intermediate in the biosynthesis of phospholipids. Through the action of phosphatidylserine synthase, L-serine is incorporated to form phosphatidylserine (PS), which is subsequently decarboxylated by phosphatidylserine decarboxylase to produce phosphatidylethanolamine (PE). This PE can then undergo N-acylation of its ethanolamine headgroup, catalyzed by phospholipase A1, which transfers an additional acyl group (often saturated) from an acyl-CoA to form 1-Acyl-sn-glycero-3-phosphoethanolamine (N-acyl-PE). At this point, the N-acyl-PE molecule may function as a membrane-associated signaling or structural lipid. However, it can also be routed back into central metabolism. Glycerophosphoryl diester phosphodiesterase hydrolyzes the compound to yield 1-acyl-sn-glycerol 3-phosphate, ethanolamine, and a proton. The liberated ethanolamine is further catabolized by ethanolamine ammonia-lyase, which converts it into acetaldehyde and ammonia. Acetaldehyde is then oxidized by acetaldehyde dehydrogenase in the presence of NAD⁺ and Coenzyme A to form acetyl-CoA, a core metabolic intermediate that feeds directly into the TCA cycle or glycolysis via the acetyl-CoA.